A KEGG organism pathway
Organism: Methanothermobacter sp. EMTCatA1 (Prokaryotes > Archaea > Methanobacteriota > Methanothermobacter)
The steps and any description are KEGG's general ones. This genome's genes are matched to them by orthology.

Genes
* secY (tca_00026): Protein translocase subunit SecY [K03076]
* tca_00816: hypothetical protein [K03072]
* tca_00815: hypothetical protein [K03074]
* ffh (tca_01275): Signal recognition particle protein [K03106; EC 3.6.5.4]
* ftsY (tca_01557): Signal recognition particle receptor FtsY [K03110]
* secE (tca_01624): Protein translocase subunit SecE [K07342]
* tca_00149: hypothetical protein [K03105]
* arsA (tca_01458): Arsenical pump-driving ATPase [K01551; EC 7.3.2.7, 7.3.-.-]
* sipW (tca_01398): Signal peptidase I W [K13280; EC 3.4.21.89]

Name of this pathway: Protein export - Methanothermobacter sp. EMTCatA1
KEGG pathway mete03060
Class: Genetic Information Processing > Folding, sorting and degradation
